Transport in an organism or community that the file does not name (part 2 of 2)
Subsystem of SRR9206254.asm1 (Gibbons-Lab/2021_microbiome_course_data), a genome-scale metabolic model of an organism or community that the file does not name. It holds 222 reactions and 249 genes.
The model file names no subsystems; reactions are grouped by the subsystem or pathway that their identifiers have in BiGG, VMH, KEGG or MetaCyc, so a group may be only a fragment of its pathway.

113. Tripeptide transport (LYSGLUGLYtr)
   ATP [cytosol] + H2O [cytosol] + Lysine-glutamine-glycine tripeptide [extracellular space] -> ADP [cytosol] + H+ [cytosol] + Lysine-glutamine-glycine tripeptide [cytosol] + Phosphate [cytosol]
   Genes: k141_888_1

114. MALTHPabc
   ATP [cytosol] + H2O [cytosol] + Maltoheptaose [extracellular space] -> ADP [cytosol] + H+ [cytosol] + Maltoheptaose [cytosol] + Phosphate [cytosol]
   Genes: k141_283_4 and k141_946_4

115. Maltohexaose transport via ABC system (MALTHXabc)
   ATP [cytosol] + H2O [cytosol] + Maltohexaose [extracellular space] -> ADP [cytosol] + H+ [cytosol] + Maltohexaose [cytosol] + Phosphate [cytosol]
   Genes: k141_283_4 and k141_410_2

116. Maltotriose transport via ABC system (MALTTRabc), EC 3.6.3
   ATP [cytosol] + H2O [cytosol] + Maltotriose [extracellular space] -> ADP [cytosol] + H+ [cytosol] + Maltotriose [cytosol] + Phosphate [cytosol]
   Genes: k141_579_2 or (k141_242_2 and k141_579_2) or (k141_283_4 and k141_410_2)

117. Maltose transport via ABC system (MALTabc), EC 3.6.3.19
   ATP [cytosol] + H2O [cytosol] + Maltose [extracellular space] -> ADP [cytosol] + H+ [cytosol] + Maltose [cytosol] + Phosphate [cytosol]
   Genes: k141_283_4 or k141_410_2 or k141_579_2 or (k141_193_4 and k141_946_1) or (k141_242_2 and k141_410_2) or (k141_242_2 and k141_579_2) or (k141_242_2 and k141_946_4) or (k141_283_4 and k141_946_4) or (k141_410_2 and k141_826_1 and k141_867_2) or (k141_193_5 and k141_283_4 and k141_946_4 and k141_946_6)

118. Maltose transport via PEP:Pyr PTS (MALTpts)
   Maltose [extracellular space] + Phosphoenolpyruvate [cytosol] -> Maltose 6'-phosphate [cytosol] + Pyruvate [cytosol]
   Genes: (k141_27_4 and k141_700_2) or (k141_516_2 and k141_955_2 and k141_955_3) or (k141_233_8 and k141_700_2 and k141_955_2 and k141_955_3)

119. D malate transport in via proton symport (MAL_Dt2)
   H+ [extracellular space] + D-Malate [extracellular space] -> H+ [cytosol] + D-Malate [cytosol]

120. L malate reversible transport via proton symport (MALt2r)
   H+ [extracellular space] + L-Malate [extracellular space] -> H+ [cytosol] + L-Malate [cytosol]
   Genes: k141_445_4 or k141_622_1 or k141_782_17

121. Namalate symporter (MALt4)
   L-Malate [extracellular space] + Sodium [extracellular space] -> L-Malate [cytosol] + Sodium [cytosol]
   Genes: k141_622_1 or k141_750_98

122. Mannobiose transport via ABC transporter (MANBabc)
   ATP [cytosol] + H2O [cytosol] + Mannobiose (beta-1,4) [extracellular space] -> ADP [cytosol] + H+ [cytosol] + Mannobiose (beta-1,4) [cytosol] + Phosphate [cytosol]
   Genes: k141_234_7

123. Mannotetraose transport via ABC transporter (MANTTRabc)
   ATP [cytosol] + H2O [cytosol] + Mannotetraose [extracellular space] -> ADP [cytosol] + H+ [cytosol] + Mannotetraose [cytosol] + Phosphate [cytosol]

124. D-mannose transport via PEP:Pyr PTS (MANpts)
   D-Mannose [extracellular space] + Phosphoenolpyruvate [cytosol] -> D-Mannose 6-phosphate [cytosol] + Pyruvate [cytosol]
   Genes: k141_902_8 or (k141_336_2 and k141_766_23) or (k141_244_10 and k141_348_4 and k141_348_5) or (k141_336_2 and k141_955_2 and k141_955_3) or (k141_766_22 and k141_766_23 and k141_766_24) or (k141_902_6 and k141_955_2 and k141_955_3) or (k141_902_7 and k141_955_2 and k141_955_3) or (k141_902_8 and k141_955_2 and k141_955_3) or (k141_233_8 and k141_336_2 and k141_955_2 and k141_955_3) or (k141_348_4 and k141_348_5 and k141_348_6 and k141_348_7) or (k141_348_4 and k141_348_5 and k141_519_1 and k141_519_2) or (k141_348_5 and k141_348_7 and k141_902_6 and k141_902_8)

125. Melibiose transport via ABC system (import) (MELIBabc)
   ATP [cytosol] + H2O [cytosol] + Melibiose [extracellular space] -> ADP [cytosol] + H+ [cytosol] + Melibiose [cytosol] + Phosphate [cytosol]
   Genes: k141_242_2 and k141_579_2

126. L-Methionine S-oxide transport via ABC system (METSOX1abc)
   ATP [cytosol] + H2O [cytosol] + L-Methionine Sulfoxide [extracellular space] -> ADP [cytosol] + H+ [cytosol] + L-Methionine Sulfoxide [cytosol] + Phosphate [cytosol]
   Genes: (k141_148_4 and k141_980_2) or (k141_980_1 and k141_980_2)

127. L-Methionine R-oxide transport via ABC system (METSOX2abc)
   ATP [cytosol] + H2O [cytosol] + L-methionine-R-sulfoxide [extracellular space] -> ADP [cytosol] + H+ [cytosol] + L-methionine-R-sulfoxide [cytosol] + Phosphate [cytosol]
   Genes: (k141_148_4 and k141_980_2) or (k141_980_1 and k141_980_2)

128. L methionine R oxide transport via ABC system (METSRabc)
   ATP [cytosol] + H2O [cytosol] + L methionine R oxide [extracellular space] -> ADP [cytosol] + H+ [cytosol] + L methionine R oxide [cytosol] + Phosphate [cytosol]
   Genes: (k141_275_10 and k141_275_9 and k141_400_2) or (k141_980_1 and k141_980_2 and k141_980_3)

129. L methionine S oxide transport via ABC system (METSabc)
   ATP [cytosol] + H2O [cytosol] + L Methionine S oxide [extracellular space] -> ADP [cytosol] + H+ [cytosol] + L Methionine S oxide [cytosol] + Phosphate [cytosol]
   Genes: (k141_275_10 and k141_275_9 and k141_400_2) or (k141_980_1 and k141_980_2 and k141_980_3)

130. L-methionine transport via ABC system (METabc)
   ATP [cytosol] + H2O [cytosol] + L-Methionine [extracellular space] -> ADP [cytosol] + H+ [cytosol] + L-Methionine [cytosol] + Phosphate [cytosol]
   Genes: k141_132_2 or k141_148_5 or k141_169_3 or k141_169_4 or k141_275_9 or k141_980_2 or (k141_148_4 and k141_148_5) or (k141_148_4 and k141_980_2) or (k141_148_5 and k141_148_6) or (k141_148_5 and k141_980_1) or (k141_980_1 and k141_980_2) or (k141_148_4 and k141_148_5 and k141_148_6) or (k141_148_4 and k141_148_5 and k141_980_3) or (k141_148_4 and k141_980_2 and k141_980_3) or (k141_148_5 and k141_980_1 and k141_980_3) or (k141_275_10 and k141_275_9 and k141_400_2) or (k141_980_1 and k141_980_2 and k141_980_3)

131. Na+/fumarate symporter (MFUMt8)
   Fumarate [extracellular space] + Sodium [extracellular space] -> Fumarate [cytosol] + Sodium [cytosol]
   Genes: k141_750_98

132. Mannitol transport via PEP:Pyr PTS (MNLpts)
   D-Mannitol [extracellular space] + Phosphoenolpyruvate [cytosol] -> D-Mannitol 1-phosphate [cytosol] + Pyruvate [cytosol]
   Genes: (k141_22_5 and k141_22_6) or (k141_22_5 and k141_955_2 and k141_955_3) or (k141_22_5 and k141_22_6 and k141_955_2 and k141_955_3) or (k141_22_5 and k141_22_6 and k141_766_25 and k141_955_2 and k141_955_3)

133. Methanesulfonate transport via ABC system (MSO3abc)
   ATP [cytosol] + H2O [cytosol] + Methanesulfonate [extracellular space] -> ADP [cytosol] + H+ [cytosol] + Methanesulfonate [cytosol] + Phosphate [cytosol]
   Genes: k141_603_18

134. NADH: quinone oxidoreductas, NQR-type (NADHNQR)
   4 H+ [cytosol] + Sodium [cytosol] + NADH [cytosol] + Ubiquinone-8 [cytosol] -> 3 H+ [periplasm] + Sodium [periplasm] + NAD+ [cytosol] + Ubiquinol-8 [cytosol]
   Genes: k141_93_110 and k141_93_111 and k141_93_112 and k141_93_114

135. Potassium/sodium symport system (periplasm) (NAKt2pp)
   Potassium [periplasm] + Sodium [periplasm] -> Potassium [cytosol] + Sodium [cytosol]
   Genes: k141_801_4

136. Potassium transport via uniport (facilitated diffusion) (Kt1)
   Potassium [extracellular space] <-> Potassium [cytosol]
   Genes: k141_56_2 or k141_675_6 or k141_874_2

137. NAKtr
   Potassium [cytosol] + Sodium [extracellular space] -> Potassium [extracellular space] + Sodium [cytosol]
   Genes: k141_572_44

138. Cadminum transport out via antiport (CD2t4)
   Cadmium [cytosol] + H+ [extracellular space] + Potassium [extracellular space] -> Cadmium [extracellular space] + H+ [cytosol] + Potassium [cytosol]
   Genes: k141_874_6

139. Ammonium transport out via K+ antiport (NH4t4)
   Potassium [cytosol] + Ammonium [extracellular space] -> Potassium [extracellular space] + Ammonium [cytosol]
   Genes: k141_600_1

140. Potassium ABC transporter (Kabc), EC 3.6.3.10, 3.6.3.12
   ATP [cytosol] + H2O [cytosol] + Potassium [extracellular space] -> ADP [cytosol] + H+ [cytosol] + Potassium [cytosol] + Phosphate [cytosol]
   Genes: k141_384_3 or k141_384_4 or k141_490_73 or (k141_384_3 and k141_384_4 and k141_384_5)

141. Zinc transport out via antiport (ZN2t4)
   H+ [extracellular space] + Potassium [extracellular space] + Zinc [cytosol] -> H+ [cytosol] + Potassium [cytosol] + Zinc [extracellular space]
   Genes: k141_874_6

142. Zinc transport via ABC system (ZNabc), EC 3.6.3.5
   ATP [cytosol] + H2O [cytosol] + Zinc [extracellular space] -> ADP [cytosol] + H+ [cytosol] + Phosphate [cytosol] + Zinc [cytosol]
   Genes: k141_116_11 or k141_241_1 or k141_483_67 or (k141_483_67 and k141_910_88) or (k141_609_4 and k141_609_5) or (k141_314_8 and k141_483_67 and k141_609_5) or (k141_314_8 and k141_609_4 and k141_609_5) or (k141_609_3 and k141_609_4 and k141_609_5)

143. Sodium proton antiporter (H:NA is 2) (NAt3_2)
   2 H+ [extracellular space] + Sodium [cytosol] -> 2 H+ [cytosol] + Sodium [extracellular space]
   Genes: k141_471_16 or (k141_103_21 and k141_424_3) or (k141_424_3 and k141_738_41)

144. Ammonia ireversible transport (periplasm) (NH4tpp_1)
   H+ [periplasm] + Ammonium [periplasm] -> H+ [cytosol] + Ammonium [cytosol]
   Genes: k141_750_105

145. Nitrite transport in via proton symport, reversible (NO2t2r)
   H+ [extracellular space] + Nitrite [extracellular space] -> H+ [cytosol] + Nitrite [cytosol]
   Genes: k141_951_14

146. OXAt_1
   Oxalate [extracellular space] <-> Oxalate [cytosol]

147. L phenylalanine reversible transport via proton symport (PHEt2r)
   H+ [extracellular space] + L-Phenylalanine [extracellular space] -> H+ [cytosol] + L-Phenylalanine [cytosol]
   Genes: k141_275_11

148. PIMEtr
   Pimelate [extracellular space] -> Pimelate [cytosol]

149. Phosphate transport via ABC system (PIabc), EC 3.6.3.27
   ATP [cytosol] + H2O [cytosol] + Phosphate [extracellular space] -> ADP [cytosol] + H+ [cytosol] + 2 Phosphate [cytosol]
   Genes: k141_403_19 or k141_403_20 or k141_403_21 or k141_437_43 or k141_943_5 or (k141_403_20 and k141_403_21) or (k141_403_19 and k141_403_20 and k141_403_21) or (k141_403_19 and k141_403_21 and k141_943_3) or (k141_403_18 and k141_403_19 and k141_403_20 and k141_403_21) or (k141_403_18 and k141_403_20 and k141_943_2 and k141_943_4) or (k141_403_19 and k141_403_20 and k141_403_21 and k141_943_3) or (k141_32_2 and k141_403_21 and k141_943_2 and k141_943_3 and k141_943_4) or (k141_32_2 and k141_864_3 and k141_943_2 and k141_943_3 and k141_943_4)

150. Phosphate transport in/out via three Na+ symporter (PIt7)
   3 Sodium [extracellular space] + Phosphate [extracellular space] -> 3 Sodium [cytosol] + Phosphate [cytosol]
   Genes: k141_645_29

151. Inorganic diphosphatase (sodium translocation) (PPANA)
   H2O [cytosol] + Sodium [cytosol] + Diphosphate [cytosol] -> H+ [cytosol] + Sodium [extracellular space] + 2 Phosphate [cytosol]
   Genes: k141_90_21

152. Diphosphate transport in via ABC system (PPIabc)
   ATP [cytosol] + H2O [cytosol] + Diphosphate [extracellular space] -> ADP [cytosol] + H+ [cytosol] + Phosphate [cytosol] + Diphosphate [cytosol]
   Genes: k141_32_2 and k141_864_3 and k141_943_2 and k141_943_3 and k141_943_4

153. Diphosphate transporter, (PPItex)
   H+ [extracellular space] + Diphosphate [extracellular space] -> H+ [cytosol] + Diphosphate [cytosol]
   Genes: k141_437_43

154. Tripeptide Opp3 transport (PROHISGLUtr)
   ATP [cytosol] + H2O [cytosol] + Proline-histidine-glutamine tripeptide [extracellular space] -> ADP [cytosol] + H+ [cytosol] + Phosphate [cytosol] + Proline-histidine-glutamine tripeptide [cytosol]
   Genes: k141_234_9 and k141_283_16 and k141_283_17 and k141_283_18 and k141_491_3

155. L-proline transport via ABC system (PROabc)
   ATP [cytosol] + H2O [cytosol] + L-Proline [extracellular space] -> ADP [cytosol] + H+ [cytosol] + Phosphate [cytosol] + L-Proline [cytosol]
   Genes: k141_132_2 or k141_169_3 or k141_169_4 or k141_275_9 or (k141_226_3 and k141_500_5) or (k141_226_3 and k141_512_1) or (k141_351_4 and k141_351_5) or (k141_742_1 and k141_862_4)

156. Putrescine transport via ABC system (PTRCabc), EC 3.6.3.31
   ATP [cytosol] + H2O [cytosol] + Putrescine [extracellular space] -> ADP [cytosol] + H+ [cytosol] + Phosphate [cytosol] + Putrescine [cytosol]
   Genes: k141_603_18 or k141_641_4 or k141_750_11 or (k141_641_4 and k141_750_12 and k141_975_3) or (k141_641_4 and k141_750_13 and k141_975_3) or (k141_641_4 and k141_975_1 and k141_975_2 and k141_975_3) or (k141_750_11 and k141_750_12 and k141_750_13 and k141_975_3)

157. Agmatine/putrescine antiporter (periplasm) (AGMPTRCtpp)
   Agmatine [periplasm] + Putrescine [cytosol] <-> Agmatine [cytosol] + Putrescine [periplasm]
   Genes: k141_125_8 or k141_275_11

158. Riboflavin transport in via proton symport (RIBFLVt2)
   H+ [extracellular space] + Riboflavin C17H20N4O6 [extracellular space] -> H+ [cytosol] + Riboflavin C17H20N4O6 [cytosol]
   Genes: k141_462_2 or (k141_462_2 and k141_919_37 and k141_919_38 and k141_919_39)

159. L-rhamnose transport (ATP-dependent) (RMNabc)
   ATP [cytosol] + H2O [cytosol] + L-Rhamnose [extracellular space] -> ADP [cytosol] + H+ [cytosol] + Phosphate [cytosol] + L-Rhamnose [cytosol]
   Genes: k141_234_11 and k141_234_9 and k141_283_16 and k141_283_18

160. Salicin transport via PEP:Pyr PTS (SALCpts)
   Phosphoenolpyruvate [cytosol] + Salicin [extracellular space] -> Pyruvate [cytosol] + Salicin 6-phosphate [cytosol]
   Genes: (k141_766_1 and k141_955_2) or (k141_955_2 and k141_955_3) or (k141_193_13 and k141_955_2 and k141_955_3)

161. SALCt
   Salicylate [extracellular space] <-> Salicylate [cytosol]

162. Tripeptide transport (SERGLUGLNtr)
   ATP [cytosol] + H2O [cytosol] + Serine-glutamine-glycine tripeptide [extracellular space] -> ADP [cytosol] + H+ [cytosol] + Phosphate [cytosol] + Serine-glutamine-glycine tripeptide [cytosol]
   Genes: k141_888_1 or (k141_234_9 and k141_283_16 and k141_283_17 and k141_283_18 and k141_491_3)

163. L-serine transport via ABC system (periplasm) (SERabcpp)
   ATP [cytosol] + H2O [cytosol] + L-Serine [periplasm] -> ADP [cytosol] + H+ [cytosol] + Phosphate [cytosol] + L-Serine [cytosol]
   Genes: k141_306_5 and k141_346_9

164. L serine reversible transport via proton symport (SERt2r)
   H+ [extracellular space] + L-Serine [extracellular space] -> H+ [cytosol] + L-Serine [cytosol]
   Genes: k141_125_8 or k141_275_11

165. Siderophore Mediated Iron Acquisition: Staphyloferrin A transport via ABC (SMIA1abc)
   ATP [cytosol] + H2O [cytosol] + Iron bound extracellular staphyloferrin B [extracellular space] -> ADP [cytosol] + Fe2+ [cytosol] + H+ [cytosol] + Phosphate [cytosol] + Staphyloferrin B [cytosol]
   Genes: k141_448_1 and k141_86_1 and k141_86_2

166. STFRNBt
   Staphyloferrin B [cytosol] -> Staphyloferrin B [extracellular space]
   Genes: k141_822_2

167. Siderophore Mediated Iron Acquisition: Staphyloferrin B transport via ABC (SMIA2abc)
   ATP [cytosol] + H2O [cytosol] + Iron bound extracellular staphyloferrin A [extracellular space] -> ADP [cytosol] + Fe2+ [cytosol] + H+ [cytosol] + Phosphate [cytosol] + Staphyloferrin A [cytosol]
   Genes: k141_727_2 and k141_727_5 and k141_86_1 and k141_86_2

168. Siderophore Mediated Iron Acquisition: Staphyloferrin A export (SMIA1Eabc)
   ATP [cytosol] + H2O [cytosol] + Staphyloferrin A [cytosol] -> ADP [cytosol] + H+ [cytosol] + Phosphate [cytosol] + Staphyloferrin A [extracellular space]
   Genes: k141_448_1 and k141_86_1 and k141_86_2

169. STFRNAt
   Staphyloferrin A [cytosol] -> Staphyloferrin A [extracellular space]
   Genes: k141_334_4

170. Sulfate transport in via proton symport (SO4t2)
   H+ [extracellular space] + Sulfate [extracellular space] -> H+ [cytosol] + Sulfate [cytosol]
   Genes: k141_483_134 or k141_681_2

171. Spermidine transport via ABC system (SPMDabc), EC 3.6.3.31
   ATP [cytosol] + H2O [cytosol] + Spermidine [extracellular space] -> ADP [cytosol] + H+ [cytosol] + Phosphate [cytosol] + Spermidine [cytosol]
   Genes: k141_750_11 or k141_750_13 or (k141_641_4 and k141_750_12 and k141_975_3) or (k141_641_4 and k141_750_13 and k141_975_3) or (k141_641_4 and k141_975_1 and k141_975_2 and k141_975_3)

172. Sucrose ABC transporter (periplasm) (SUCRabcpp_syn)
   ATP [cytosol] + H2O [cytosol] + Sucrose [periplasm] -> ADP [cytosol] + H+ [cytosol] + Phosphate [cytosol] + Sucrose [cytosol]
   Genes: k141_193_4 and k141_283_4 and k141_829_2

173. Sucrose transport via PEP:Pyr PTS (SUCpts)
   Phosphoenolpyruvate [cytosol] + Sucrose [extracellular space] -> Pyruvate [cytosol] + Sucrose 6-phosphate [cytosol]
   Genes: k141_356_5 or (k141_955_2 and k141_955_3) or (k141_356_5 and k141_955_2 and k141_955_3) or (k141_735_1 and k141_955_2 and k141_955_3)

174. Sulfate transport via ABC system (SULabc), EC 3.6.3.25
   ATP [cytosol] + H2O [cytosol] + Sulfate [extracellular space] -> ADP [cytosol] + H+ [cytosol] + Phosphate [cytosol] + Sulfate [cytosol]
   Genes: k141_42_6 or k141_483_134 or k141_603_18 or k141_919_38 or (k141_129_3 and k141_193_4 and k141_612_1)

175. Sulfur diffusion (St)
   Sulfur [extracellular space] <-> Sulfur [cytosol]
   Genes: none (spontaneous)

176. D-tartrate transport (transport mechanism unknown - evidence from biolog data) (TARTR_D_Et)
   D-tartrate [extracellular space] <-> D-tartrate [cytosol]

177. Taurine transport via ABC system (TAURabc), EC 3.6.3.36
   ATP [cytosol] + H2O [cytosol] + Taurine [extracellular space] -> ADP [cytosol] + H+ [cytosol] + Phosphate [cytosol] + Taurine [cytosol]
   Genes: k141_603_18 or k141_974_3

178. Thymidine transport in via proton symport (THMDt2)
   H+ [extracellular space] + Thymidine [extracellular space] -> H+ [cytosol] + Thymidine [cytosol]
   Genes: k141_126_2

179. Thiamine transport via ABC system (THMabc)
   ATP [cytosol] + H2O [cytosol] + Thiamin [extracellular space] -> ADP [cytosol] + H+ [cytosol] + Phosphate [cytosol] + Thiamin [cytosol]
   Genes: k141_134_2 or (k141_134_1 and k141_134_2)

180. L threonine reversible transport via proton symport (THRt2r)
   H+ [extracellular space] + L-Threonine [extracellular space] -> H+ [cytosol] + L-Threonine [cytosol]
   Genes: k141_275_11

181. Trehalose  transport via ABC system (TREabc)
   ATP [cytosol] + H2O [cytosol] + Trehalose [extracellular space] -> ADP [cytosol] + H+ [cytosol] + Phosphate [cytosol] + Trehalose [cytosol]
   Genes: k141_579_2 or (k141_283_4 and k141_946_4)

182. Trehalose transport via PEP:Pyr PTS (TREpts), EC 2.7.1.69
   Phosphoenolpyruvate [cytosol] + Trehalose [extracellular space] -> Pyruvate [cytosol] + Alpha,alpha'-Trehalose 6-phosphate [cytosol]
   Genes: (k141_516_2 and k141_700_2) or (k141_27_4 and k141_955_2 and k141_955_3) or (k141_356_5 and k141_955_2 and k141_955_3)

183. L tryptophan reversible transport via proton symport (TRPt2r)
   H+ [extracellular space] + L-Tryptophan [extracellular space] -> H+ [cytosol] + L-Tryptophan [cytosol]
   Genes: k141_275_11

184. Thiosulfate transport via ABC system (TSULabc), EC 3.6.3.25
   ATP [cytosol] + H2O [cytosol] + Thiosulfate [extracellular space] -> ADP [cytosol] + H+ [cytosol] + Phosphate [cytosol] + Thiosulfate [cytosol]
   Genes: k141_603_18 or k141_919_38

185. Tetracyline/H+ Antiport (TTRCYCtm)
   H+ [extracellular space] + Tetracycline [cytosol] -> H+ [cytosol] + Tetracycline [extracellular space]
   Genes: k141_322_2

186. L tyrosine reversible transport via proton symport (TYRt2r)
   H+ [extracellular space] + L-Tyrosine [extracellular space] -> H+ [cytosol] + L-Tyrosine [cytosol]
   Genes: k141_275_11

187. Urate permease (URATEt_1)
   H+ [extracellular space] + Urate [extracellular space] -> H+ [cytosol] + Urate [cytosol]
   Genes: k141_717_3

188. Uracil transport in via proton symport (URAt2)
   H+ [extracellular space] + Uracil [extracellular space] -> H+ [cytosol] + Uracil [cytosol]
   Genes: k141_717_3 or k141_880_76

189. L-valine transport via ABC system (VALabc)
   ATP [cytosol] + H2O [cytosol] + L-Valine [extracellular space] -> ADP [cytosol] + H+ [cytosol] + Phosphate [cytosol] + L-Valine [cytosol]
   Genes: k141_132_2 or k141_169_3 or k141_169_4 or k141_275_9 or k141_44_13

190. L valine reversible transport via proton symport (VALt2r)
   H+ [extracellular space] + L-Valine [extracellular space] -> H+ [cytosol] + L-Valine [cytosol]
   Genes: k141_216_8 or k141_405_2 or k141_63_3

191. Xanthine transport in via proton symport (XANt2)
   H+ [extracellular space] + Xanthine [extracellular space] -> H+ [cytosol] + Xanthine [cytosol]
   Genes: k141_675_16 or k141_717_3

192. Xylotriose ABC transport (XYL3abc)
   ATP [cytosol] + H2O [cytosol] + Xylotriose [extracellular space] -> ADP [cytosol] + H+ [cytosol] + Phosphate [cytosol] + Xylotriose [cytosol]
   Genes: k141_714_66

193. Oligo-xylan ABC transport (XYLANabc)
   ATP [cytosol] + H2O [cytosol] + Xylan (4 backbone units, 1 glcur side chain) [extracellular space] -> ADP [cytosol] + H+ [cytosol] + Phosphate [cytosol] + Xylan (4 backbone units, 1 glcur side chain) [cytosol]
   Genes: k141_714_66 or (k141_234_8 and k141_234_9 and k141_283_16 and k141_283_17)

194. Xylobiose ABC transport (XYLBabc)
   ATP [cytosol] + H2O [cytosol] + Xylobiose [extracellular space] -> ADP [cytosol] + H+ [cytosol] + Phosphate [cytosol] + Xylobiose [cytosol]
   Genes: k141_714_66

195. D-xylose transport via ABC system (XYLabc)
   ATP [cytosol] + H2O [cytosol] + D-Xylose [extracellular space] -> ADP [cytosol] + H+ [cytosol] + Phosphate [cytosol] + D-Xylose [cytosol]
   Genes: k141_714_66 or (k141_603_19 and k141_897_7) or (k141_234_8 and k141_234_9 and k141_283_16 and k141_283_17)

196. D-xylose transport in via proton symport (XYLt2)
   H+ [extracellular space] + D-Xylose [extracellular space] -> H+ [cytosol] + D-Xylose [cytosol]
   Genes: k141_242_2 or k141_855_1 or k141_910_67

197. Facilitated diffusion (r0963)
   Folate [extracellular space] -> Folate [cytosol]
   Genes: k141_919_37 and k141_919_38 and k141_919_39

198. Acetoin transport via ABC system (ACTNabc)
   R Acetoin [extracellular space] + ATP [cytosol] + H2O [cytosol] -> R Acetoin [cytosol] + ADP [cytosol] + H+ [cytosol] + Phosphate [cytosol]
   Genes: k141_714_119 or (k141_144_29 and k141_880_67 and k141_982_7)

199. Acetoin efflux  via ABC system (ACTNabc1)
   R Acetoin [cytosol] + ATP [cytosol] + H2O [cytosol] -> R Acetoin [extracellular space] + ADP [cytosol] + H+ [cytosol] + Phosphate [cytosol]
   Genes: k141_144_29 and k141_880_67 and k141_982_7

200. Arginineornithine antiporter (ARGORNt3)
   L-Arginine [extracellular space] + L Ornithine [cytosol] <-> L-Arginine [cytosol] + L Ornithine [extracellular space]
   Genes: k141_334_13

201. Ornithine transport in via proton symport (ORNt2)
   H+ [extracellular space] + L Ornithine [extracellular space] -> H+ [cytosol] + L Ornithine [cytosol]
   Genes: k141_334_13

202. Choline transport via ABC system (CHLabc)
   ATP [cytosol] + Choline [extracellular space] + H2O [cytosol] -> ADP [cytosol] + Choline [cytosol] + H+ [cytosol] + Phosphate [cytosol]
   Genes: (k141_226_3 and k141_500_5) or (k141_226_3 and k141_512_1) or (k141_226_3 and k141_500_5 and k141_742_2 and k141_742_3) or (k141_500_5 and k141_742_1 and k141_742_2 and k141_742_3)

203. T00114b (CHLabc_rev)
   ATP [cytosol] + Choline [cytosol] + H2O [cytosol] -> ADP [cytosol] + Choline [extracellular space] + H+ [cytosol] + Phosphate [cytosol]
   Genes: k141_226_3 and k141_500_5

204. Cobalt (Co+2) transport via diffusion (extracellular to cytoplasm) (COBALTt5)
   Co2+ [cytosol] <-> Co2+ [extracellular space]
   Genes: k141_240_21 or k141_581_1 or k141_90_18

205. Cobalt transport via ABC system (COabc)
   ATP [cytosol] + Co2+ [extracellular space] + H2O [cytosol] -> ADP [cytosol] + Co2+ [cytosol] + H+ [cytosol] + Phosphate [cytosol]
   Genes: k141_116_11 or k141_919_38 or k141_93_144 or (k141_919_37 and k141_919_38 and k141_919_39)

206. Copper transport via ABC system (Cuabc), EC 3.6.3.4
   ATP [cytosol] + Copper [extracellular space] + H2O [cytosol] -> ADP [cytosol] + Copper [cytosol] + H+ [cytosol] + Phosphate [cytosol]
   Genes: k141_168_5

207. Copper export via ATPase (Cut1), EC 3.6.3.4
   ATP [cytosol] + Copper [cytosol] + H2O [cytosol] -> ADP [cytosol] + Copper [extracellular space] + H+ [cytosol] + Phosphate [cytosol]
   Genes: k141_168_5 or k141_711_1 or (k141_168_5 and k141_711_1)

208. LACLt2
   L-Lactate [extracellular space] <-> L-Lactate [cytosol]
   Genes: k141_714_31

209. Malate HNa lactate antiporter (MALt10)
   2 H+ [extracellular space] + L-Lactate [cytosol] + L-Malate [extracellular space] + Sodium [cytosol] -> 2 H+ [cytosol] + L-Lactate [extracellular space] + L-Malate [cytosol] + Sodium [extracellular space]
   Genes: k141_148_2 or k141_738_41

210. D-methionine transport via ABC system (METDabc)
   ATP [cytosol] + H2O [cytosol] + D-Methionine [extracellular space] -> ADP [cytosol] + H+ [cytosol] + D-Methionine [cytosol] + Phosphate [cytosol]
   Genes: (k141_148_5 and k141_148_6) or (k141_148_4 and k141_148_5 and k141_148_6) or (k141_148_4 and k141_148_5 and k141_980_3) or (k141_148_5 and k141_980_1 and k141_980_3) or (k141_275_10 and k141_275_9 and k141_400_2) or (k141_980_1 and k141_980_2 and k141_980_3)

211. Methionine antiporter (METte)
   H+ [extracellular space] + D-Methionine [cytosol] -> H+ [cytosol] + D-Methionine [extracellular space]
   Genes: k141_750_32

212. Magnesium transport via ABC system (MG2abc), EC 3.6.3.2
   ATP [cytosol] + H2O [cytosol] + Magnesium [extracellular space] -> ADP [cytosol] + H+ [cytosol] + Magnesium [cytosol] + Phosphate [cytosol]
   Genes: k141_565_9 or k141_90_18

213. Magnesium transport in/out via permease (no H+) (MGt5)
   Magnesium [cytosol] <-> Magnesium [extracellular space]
   Genes: k141_240_21 or k141_260_62 or k141_409_6 or k141_55_5 or k141_581_1 or k141_90_18

214. Manganese transport via ABC system (MNabc), EC 3.6.3.35
   ATP [cytosol] + H2O [cytosol] + Manganese [extracellular space] -> ADP [cytosol] + H+ [cytosol] + Manganese [cytosol] + Phosphate [cytosol]
   Genes: k141_905_155 or (k141_125_10 and k141_125_9) or (k141_483_67 and k141_910_88) or (k141_125_10 and k141_125_9 and k141_65_1)

215. Mn2t
   2 H+ [extracellular space] + Manganese [cytosol] -> 2 H+ [cytosol] + Manganese [extracellular space]
   Genes: k141_843_19

216. Manganese transport in via proton symport (MNt2)
   H+ [extracellular space] + Manganese [extracellular space] -> H+ [cytosol] + Manganese [cytosol]
   Genes: k141_610_1 or k141_843_19

217. Molybdate transport via ABC system (MOBDabc), EC 3.6.3.29
   ATP [cytosol] + H2O [cytosol] + Molybdate [extracellular space] -> ADP [cytosol] + H+ [cytosol] + Molybdate [cytosol] + Phosphate [cytosol]
   Genes: k141_603_18 or k141_677_45 or (k141_567_14 and k141_947_10) or (k141_750_13 and k141_905_83)

218. T06232b (MOBDabc_rev), EC 3.6.3.29
   ATP [cytosol] + H2O [cytosol] + Molybdate [cytosol] -> ADP [cytosol] + H+ [cytosol] + Molybdate [extracellular space] + Phosphate [cytosol]
   Genes: k141_750_13 and k141_905_83

219. Nickel transport via ABC system (NIabc), EC 3.6.3.24
   ATP [cytosol] + H2O [cytosol] + Nickel [extracellular space] -> ADP [cytosol] + H+ [cytosol] + Nickel [cytosol] + Phosphate [cytosol]
   Genes: k141_116_11 or k141_148_6 or k141_234_9 or (k141_234_7 and k141_974_3)

220. Nickel transport in/out via permease(noH+) (NIt5)
   Nickel [cytosol] <-> Nickel [extracellular space]
   Genes: k141_240_21

221. D-ribose transport via ABC system (RIBabc), EC 3.6.3.17
   ATP [cytosol] + H2O [cytosol] + D-Ribose [extracellular space] -> ADP [cytosol] + H+ [cytosol] + Phosphate [cytosol] + D-Ribose [cytosol]
   Genes: k141_657_59 or k141_897_7 or (k141_242_2 and k141_946_4) or (k141_283_4 and k141_946_4) or (k141_723_2 and k141_897_7) or (k141_42_2 and k141_723_2 and k141_897_7) or (k141_193_5 and k141_283_4 and k141_946_4 and k141_946_6) or (k141_2_2 and k141_42_2 and k141_723_2 and k141_897_12)

222. D ribose transport out via ABC system (RIBabc1)
   ATP [cytosol] + H2O [cytosol] + D-Ribose [cytosol] -> ADP [cytosol] + H+ [cytosol] + Phosphate [cytosol] + D-Ribose [extracellular space]
   Genes: k141_300_1 or k141_42_2 or (k141_42_2 and k141_723_2 and k141_897_7)